erythritol biosynthesis I in an organism or community that the file does not name
Subsystem of C_acetobutylicum (DriesClose/Validation-PaRMMoSaHN), a genome-scale metabolic model of an organism or community that the file does not name. It holds 4 reactions and 4 genes.

1. Ethanol:NADP+ oxidoreductase (rxn00536_c0), EC 1.1.1.2
   NADP + Ethanol <=> H+ + NADPH + Acetaldehyde  (cytosol)
   Genes: BCPNCO_16855 or BCPNCO_16860 or BCPNCO_17335
   KEGG R00746; MetaNetX MNXR95726

2. Glycerol:NADP+ oxidoreductase (rxn00765_c0), EC 1.1.1.2
   NADP + Glycerol <=> H+ + NADPH + D-Glyceraldehyde  (cytosol)
   Genes: BCPNCO_10105 or BCPNCO_16855 or BCPNCO_16860 or BCPNCO_17335
   KEGG R01041; MetaNetX MNXR95711

3. indole-3-ethanol:NADP+ oxidoreductase (rxn01939_c0), EC 1.1.1.2
   NADP + Tryptophol <=> H+ + NADPH + Indoleacetaldehyde  (cytosol)
   Genes: BCPNCO_16855 or BCPNCO_16860 or BCPNCO_17335
   KEGG R02680; MetaNetX MNXR107662

4. 6-Hydroxyhexanoate:NADP+ oxidoreductase (rxn03546_c0), EC 1.1.1.2
   NADP + 6-Hydroxyhexanoate <=> H+ + NADPH + 6-Oxohexanoate  (cytosol)
   Genes: BCPNCO_16855 or BCPNCO_16860 or BCPNCO_17335
   KEGG R05231; MetaNetX MNXR109407